# Thiamine metabolism - Geminocystis sp. NIES-3709
KEGG pathway gen00730
Organism: Geminocystis sp. NIES-3709 (Prokaryotes > Bacteria > Cyanobacteriota > Geminocystis)
Derived from the reference map by orthology, which does not show that the pathway is active here.
Class: Metabolism > Metabolism of cofactors and vitamins

Thiamine biosynthesis, archaea, AIR (+ NAD+) => TMP/TPP (module M00896, partly present):
Step 1: Glycine + NAD+ => ADP-5-ethyl-4-methylthiazole-2-carboxylate. Reaction R12026. No gene is listed for this step.
Step 2: ADP-5-ethyl-4-methylthiazole-2-carboxylate => 2-(2-Carboxy-4-methylthiazol-5-yl)ethyl phosphate. Reaction R10711. No gene is listed for this step.
Step 3: New starting compound: Aminoimidazole ribotide => 4-Amino-2-methyl-5-(phosphooxymethyl)pyrimidine. Aminoimidazole ribotide + S-Adenosyl-L-methionine <=> 4-Amino-2-methyl-5-(phosphooxymethyl)pyrimidine + 5'-Deoxyadenosine + L-Methionine + Formate + CO (R03472, EC 4.1.99.17). Catalysed by phosphomethylpyrimidine synthase: GM3709_237.
Step 4: 4-Amino-2-methyl-5-(phosphooxymethyl)pyrimidine => 4-Amino-5-hydroxymethyl-2-methylpyrimidine diphosphate. Reaction R04509. No gene is listed for this step.
Step 5: 4-Amino-5-hydroxymethyl-2-methylpyrimidine diphosphate + 2-(2-Carboxy-4-methylthiazol-5-yl)ethyl phosphate => Thiamin monophosphate. 4-Amino-5-hydroxymethyl-2-methylpyrimidine diphosphate + 2-(2-Carboxy-4-methylthiazol-5-yl)ethyl phosphate <=> Thiamin monophosphate + Diphosphate + CO2 (R10712, EC 2.5.1.3). Catalysed by thiamine-phosphate pyrophosphorylase: GM3709_2561.
Step 6: Thiamin monophosphate => Thiamin diphosphate. ATP + Thiamin monophosphate <=> ADP + Thiamin diphosphate (R00617, EC 2.7.4.16). Catalysed by thiamine-monophosphate kinase: GM3709_649.

Further reactions:
1-Deoxy-D-xylulose 5-phosphate + Iminoglycine + Thiocarboxy-[sulfur-carrier protein] => 2-[(2R,5Z)-2-Carboxy-4-methylthiazol-5(2H)-ylidene]ethyl phosphate. 1-Deoxy-D-xylulose 5-phosphate + Iminoglycine + Thiocarboxy-[sulfur-carrier protein] <=> 2-[(2R,5Z)-2-Carboxy-4-methylthiazol-5(2H)-ylidene]ethyl phosphate + Sulfur-carrier protein + 2 H2O (R10247, EC 2.8.1.10). Catalysed by thiazole synthase: GM3709_165.
Thiamin monophosphate => Thiamine. Thiamin monophosphate + H2O <=> Thiamine + Orthophosphate (R02135, EC 3.1.3.100). Catalysed by ribosome biogenesis GTPase / thiamine phosphate phosphatase: GM3709_3643.
4-Amino-5-hydroxymethyl-2-methylpyrimidine diphosphate + 4-Methyl-5-(2-phosphooxyethyl)thiazole => Thiamin monophosphate. 4-Amino-5-hydroxymethyl-2-methylpyrimidine diphosphate + 4-Methyl-5-(2-phosphooxyethyl)thiazole <=> Diphosphate + Thiamin monophosphate (R03223, EC 2.5.1.3). Catalysed by thiamine-phosphate pyrophosphorylase: GM3709_2561.
Thiamin diphosphate => Thiamin monophosphate. Thiamin diphosphate + H2O <=> Thiamin monophosphate + Orthophosphate (R00615, EC 3.6.1.-). Catalysed by ribosome biogenesis GTPase / thiamine phosphate phosphatase: GM3709_3643.
Thiamin diphosphate => Thiamin triphosphate. Thiamin diphosphate + ADP <=> Thiamin triphosphate + AMP (R11319, EC 2.7.4.3). Catalysed by adenylate kinase: GM3709_2548, GM3709_3205.
D-Glyceraldehyde 3-phosphate + Pyruvate => 1-Deoxy-D-xylulose 5-phosphate. Pyruvate + D-Glyceraldehyde 3-phosphate <=> 1-Deoxy-D-xylulose 5-phosphate + CO2 (R05636, EC 2.2.1.7). Catalysed by 1-deoxy-D-xylulose-5-phosphate synthase: GM3709_1976.
[Enzyme]-cysteine + L-Cysteine => [Enzyme]-S-sulfanylcysteine. [Enzyme]-cysteine + L-Cysteine <=> [Enzyme]-S-sulfanylcysteine + L-Alanine (R07460, EC 2.8.1.7). Catalysed by cysteine desulfurase: GM3709_3795, GM3709_2251, GM3709_1493.
